Butanoate metabolism in Homo sapiens
Subsystem of blankName (saracardoso/Metabolic_Models), a genome-scale metabolic model of Homo sapiens. It holds 7 reactions and 18 genes.

reaction | equation | compartment | EC | gene rule | PMID
MAR01436 | acetoacetate + ATP + CoA -> acetoacetyl-CoA + AMP + PPi | cytosol | 6.2.1.16 | AACS | 4073493
MAR01434 | acetoacetyl-CoA + CoA <-> 2 acetyl-CoA | cytosol | 2.3.1.9 | ACAT2 | 10064897, 10806397, 1121274, 11330060, 15733928, 1679347, 16927236, 17236799, 1735445, 1979337, 3194209, 6131897, 6378901, 7911016, 8241273
MAR03163 | butyryl-CoA + FAD -> crotonyl-CoA + FADH2 | mitochondria | 1.3.99.3 | ACAD10 or ACADM or ACADS or ACAD8 or ACAD9 or ACADSB or ACAD11 | 13295225, 3597357 Closed in the default model.
MAR07709 | (R)-3-hydroxybutanoyl-CoA <-> crotonyl-CoA + H2O | mitochondria | 4.2.1.55 | ECHDC2 | -
MAR04461 | (R)-3-hydroxybutanoate + NAD+ <-> acetoacetate + H+ + NADH | mitochondria | 1.1.1.30 | BDH1 or BDH2 | 1639787, 3355176, 3705199, 475768, 719045, 7686368, 8608144, 8679568
MAR04604 | acetoacetyl-CoA + acetyl-CoA + H2O -> CoA + H+ + HMG-CoA | peroxisome | 2.3.3.10 | HMGCS1 | 11087424, 11108725, 1358203, 7893153
MAR05351 | 2-hydroxybutyrate + NAD+ <-> 2-oxobutyrate + H+ + NADH | cytosol | 1.1.1.27 | LDHB or UEVLD or LDHC or LDHAL6A or LDHAL6B | -